Biosynthesis of unsaturated fatty acids - Rhodococcus sp. p52
KEGG pathway rhq01040
Organism: Rhodococcus sp. p52 (Prokaryotes > Bacteria > Actinomycetota > Rhodococcus)
Projected from a reference pathway through KEGG orthologs, so not all of it need apply to this organism.
Only part of this genome's gene assignments is listed here.
Class: Metabolism > Lipid metabolism

Reactions:
(6Z,9Z,12Z,15Z,18Z,21Z)-Tetracosahexaenoyl-CoA => (2E,6Z,9Z,12Z,15Z,18Z,21Z)-Tetracosaheptaenoyl-CoA. (6Z,9Z,12Z,15Z,18Z,21Z)-Tetracosahexaenoyl-CoA + Oxygen <=> (2E,6Z,9Z,12Z,15Z,18Z,21Z)-Tetracosaheptaenoyl-CoA + Hydrogen peroxide (R07934, EC 1.3.3.6). Catalysed by acyl-CoA oxidase: IM25_01165.
(6Z,9Z,12Z,15Z,18Z)-Tetracosapentaenoyl-CoA => (2E,6Z,9Z,12Z,15Z,18Z)-Tetracosahexaenoyl-CoA. (6Z,9Z,12Z,15Z,18Z)-Tetracosapentaenoyl-CoA + Oxygen <=> (2E,6Z,9Z,12Z,15Z,18Z)-Tetracosahexaenoyl-CoA + Hydrogen peroxide (R07950, EC 1.3.3.6). Catalysed by acyl-CoA oxidase: IM25_01165.
Palmitoyl-CoA => Hexadecanoic acid. Palmitoyl-CoA + H2O <=> CoA + Hexadecanoic acid (R01274, EC 3.1.2.20). Catalysed by acyl-CoA thioesterase II: IM25_16070, IM25_19330.
Octadecanoyl-[acyl-carrier protein] => Oleoyl-[acyl-carrier protein]. Octadecanoyl-[acyl-carrier protein] + 2 Reduced ferredoxin + Oxygen + 2 H+ <=> Oleoyl-[acyl-carrier protein] + 2 Oxidized ferredoxin + 2 H2O (R03370, EC 1.14.19.2). Catalysed by acyl-[acyl-carrier protein] desaturase: IM25_09790.
Links Stearoyl-CoA and Oleoyl-CoA. Stearoyl-CoA + NADPH + H+ + Oxygen <=> Oleoyl-CoA + NADP+ + 2 H2O (R12048, EC 1.14.19.-). Catalysed by NADPH-dependent stearoyl-CoA 9-desaturase: IM25_01645, IM25_14300, IM25_21845.
